One subsystem of SRR9220403.asm1 (Gibbons-Lab/2021_microbiome_course_data), a genome-scale metabolic model of an organism or community that the file does not name: 60 reactions and 116 genes.
The model file names no subsystems; reactions are grouped by the subsystem or pathway that their identifiers have in BiGG, VMH, KEGG or MetaCyc, so a group may be only a fragment of its pathway.

1. ATP synthase (four protons for one ATP) (periplasm), EC 3.6.3.14
   ADP [cytosol] + 4 H+ [periplasm] + Phosphate [cytosol] ⇌ ATP [cytosol] + H2O [cytosol] + 3 H+ [cytosol]
   Genes: (k141_683_10 and k141_683_11 and k141_683_12 and k141_683_13 and k141_683_14 and k141_683_15 and k141_683_16 and k141_683_9) or (k141_683_10 and k141_683_11 and k141_683_12 and k141_683_13 and k141_683_14 and k141_683_15 and k141_683_16 and k141_683_8 and k141_683_9)
   MetaNetX MNXR96136

2. Calcium transport via ABC system, EC 3.6.3.8
   ATP [cytosol] + Calcium [extracellular space] + H2O [cytosol] → ADP [cytosol] + Calcium [cytosol] + H+ [cytosol] + Phosphate [cytosol]
   Genes: k141_688_9
   Rhea 18105, 18106; MetaNetX MNXR96434

3. CYO1b
   2 Ferrocytochrome c C42H53FeN8O6S2 + 0.5 O2 → 2 Ferricytochrome c C42H52FeN8O6S2 + H2O  (cytosol)
   Genes: k141_8_13 and k141_8_14
   MetaNetX MNXR96966

4. Cytochrome oxidase bd (ubiquinol-8: 2 protons)
   2 H+ [cytosol] + 0.5 O2 [cytosol] + Ubiquinol-8 [cytosol] → H2O [cytosol] + 2 H+ [extracellular space] + Ubiquinone-8 [cytosol]
   Genes: k141_604_142 or (k141_132_15 and k141_604_142) or (k141_604_142 and k141_604_143 and k141_8_12 and k141_8_13 and k141_8_14 and k141_8_15 and k141_8_16) or (k141_604_142 and k141_682_148 and k141_8_12 and k141_8_13 and k141_8_14 and k141_8_15 and k141_8_16)
   MetaNetX MNXR97031

5. Cytochrome oxidase bd (ubiquinol-8: 2 protons) (periplasm)
   2 H+ [cytosol] + 0.5 O2 [cytosol] + Ubiquinol-8 [cytosol] → H2O [cytosol] + 2 H+ [periplasm] + Ubiquinone-8 [cytosol]
   Genes: (k141_604_142 and k141_604_143) or (k141_682_147 and k141_682_148) or (k141_604_141 and k141_604_142 and k141_604_143)
   MetaNetX MNXR97031

6. Cytochrome oxidase bo3 (ubiquinol-8: 4 protons) (periplasm)
   4 H+ [cytosol] + 0.5 O2 [cytosol] + Ubiquinol-8 [cytosol] → H2O [cytosol] + 4 H+ [periplasm] + Ubiquinone-8 [cytosol]
   Genes: k141_8_12 and k141_8_13 and k141_8_14 and k141_8_15
   MetaNetX MNXR97036

7. Cytochrome c oxidase aa3  2 protons1 electron    periplasm
   2 Ferrocytochrome c C42H53FeN8O6S2 [cytosol] + 2 H+ [cytosol] + 0.5 O2 [cytosol] → 2 Ferricytochrome c C42H52FeN8O6S2 [cytosol] + H2O [cytosol] + 2 H+ [periplasm]
   Genes: k141_8_13 and k141_8_14

8. Formate dehydrogenase (quinone-8) (periplasm)
   Formate [periplasm] + 2 H+ [cytosol] + Ubiquinone-8 [cytosol] → CO2 [periplasm] + H+ [periplasm] + Ubiquinol-8 [cytosol]
   Genes: (k141_708_10 and k141_708_11) or (k141_708_10 and k141_708_11 and k141_708_9) or (k141_708_10 and k141_708_11 and k141_770_4) or (k141_770_4 and k141_770_5 and k141_770_6)
   Rhea 29075, 29076; MetaNetX MNXR99478

9. Formate dehydrogenase (quinone-8) (periplasm), EC 1.2.2.1
   Formate [periplasm] + 2 H+ [cytosol] + Ubiquinone-8 [cytosol] → CO2 [cytosol] + H+ [periplasm] + Ubiquinol-8 [cytosol]
   Genes: (k141_708_10 and k141_708_11 and k141_708_9) or (k141_770_4 and k141_770_5 and k141_770_6)
   MetaNetX MNXR99479

10. Glycerol-3-phosphate dehydrogenase (ubiquinone-8)
   Glycerol 3-phosphate + Ubiquinone-8 → Dihydroxyacetone phosphate + Ubiquinol-8  (cytosol)
   Genes: k141_557_83 or (k141_369_56 and k141_369_57) or (k141_369_55 and k141_369_56 and k141_369_57)
   Rhea 28751, 28752; MetaNetX MNXR99880

11. Glucose dehydrogenase (ubiquinone-8 as acceptor) (periplasm)
   D-Glucose [periplasm] + H2O [periplasm] + Ubiquinone-8 [cytosol] → D-Gluconate [periplasm] + H+ [periplasm] + Ubiquinol-8 [cytosol]
   Genes: k141_604_40 or k141_750_13
   MetaNetX MNXR100177

12. Hydrogenase (ubiquinone-8: 2 protons) (periplasm)
   Hydrogen [cytosol] + 2 H+ [cytosol] + Ubiquinone-8 [cytosol] → 2 H+ [periplasm] + Ubiquinol-8 [cytosol]
   Genes: (k141_390_12 and k141_390_9) or (k141_682_153 and k141_682_154) or (k141_682_152 and k141_682_153 and k141_682_154) or (k141_390_10 and k141_390_11 and k141_390_12 and k141_390_9) or (k141_200_39 and k141_229_59 and k141_229_60 and k141_229_62 and k141_229_63 and k141_229_64) or (k141_229_59 and k141_229_60 and k141_229_61 and k141_229_62 and k141_229_63 and k141_229_64)
   Rhea 29059, 29060; MetaNetX MNXR100753

13. D-lactate dehydrogenase
   D-Lactate + Ubiquinone-8 → Pyruvate + Ubiquinol-8  (cytosol)
   Genes: k141_175_18 or k141_707_9
   Rhea 29079, 29080; MetaNetX MNXR101039

14. Pyruvate oxidase
   H2O + Pyruvate + Ubiquinone-8 → Acetate + CO2 + Ubiquinol-8  (cytosol)
   Genes: k141_604_5
   Rhea 29167, 29168; MetaNetX MNXR103067

15. L-Lactate dehydrogenase (ubiquinone), EC 1.1.2.3
   L-Lactate + Ubiquinone-8 → Pyruvate + Ubiquinol-8  (cytosol)
   Genes: k141_875_58 or (k141_701_5 and k141_701_6 and k141_701_7)
   MetaNetX MNXR101273

16. NADH dehydrogenase (ubiquinone-8 & 3 protons) (periplasm), EC 1.6.5.3
   4 H+ [cytosol] + Nicotinamide adenine dinucleotide - reduced [cytosol] + Ubiquinone-8 [cytosol] → 3 H+ [periplasm] + Nicotinamide adenine dinucleotide [cytosol] + Ubiquinol-8 [cytosol]
   Genes: (k141_369_100 and k141_369_89 and k141_369_90 and k141_369_91 and k141_369_92 and k141_369_93 and k141_369_94 and k141_369_96 and k141_369_97 and k141_369_98 and k141_369_99) or (k141_369_100 and k141_369_88 and k141_369_89 and k141_369_90 and k141_369_91 and k141_369_92 and k141_369_93 and k141_369_94 and k141_369_95 and k141_369_96 and k141_369_97 and k141_369_98 and k141_369_99)
   MetaNetX MNXR101864

17. NADH dehydrogenase (ubiquinone-8 )
   H+ + Nicotinamide adenine dinucleotide - reduced + Ubiquinone-8 → Nicotinamide adenine dinucleotide + Ubiquinol-8  (cytosol)
   Genes: k141_369_88 or k141_682_130 or k141_682_35 or k141_683_34 or k141_878_65 or (k141_18_69 and k141_369_100 and k141_369_88 and k141_369_89 and k141_369_90 and k141_369_91 and k141_369_92 and k141_369_93 and k141_369_94 and k141_369_95 and k141_369_96 and k141_369_97 and k141_369_98 and k141_369_99) or (k141_369_100 and k141_369_88 and k141_369_89 and k141_369_90 and k141_369_91 and k141_369_92 and k141_369_93 and k141_369_94 and k141_369_95 and k141_369_96 and k141_369_97 and k141_369_98 and k141_369_99 and k141_682_35)
   Rhea 29107, 29108; MetaNetX MNXR101872

18. NADPH Quinone Reductase (Ubiquinone-8)
   H+ + Nicotinamide adenine dinucleotide phosphate - reduced + Ubiquinone-8 → Nicotinamide adenine dinucleotide phosphate + Ubiquinol-8  (cytosol)
   Genes: k141_266_22 or k141_607_54
   Rhea 29111, 29112; MetaNetX MNXR101891

19. NAD transhydrogenase, EC 1.6.1.1, 1.6.1.2, 1.6.1.3
   Nicotinamide adenine dinucleotide + Nicotinamide adenine dinucleotide phosphate - reduced → Nicotinamide adenine dinucleotide - reduced + Nicotinamide adenine dinucleotide phosphate  (cytosol)
   Genes: k141_18_69 or k141_410_9 or (k141_410_10 and k141_410_9)
   Rhea 11692, 11693; KEGG R00112; MetaNetX MNXR101898

20. Nitrate reductase (Ubiquinol-8)
   2 H+ [cytosol] + Nitrate [cytosol] + Ubiquinol-8 [cytosol] → H2O [cytosol] + 2 H+ [extracellular space] + Nitrite [cytosol] + Ubiquinone-8 [cytosol]
   Genes: k141_265_11 or (k141_383_6 and k141_383_7 and k141_383_9)
   Rhea 29147, 29148; MetaNetX MNXR101986

21. Nitrite Reductase (NADH), EC 1.7.1.15, 1.7.1.4
   5 H+ + 3 Nicotinamide adenine dinucleotide - reduced + Nitrite → 2 H2O + 3 Nicotinamide adenine dinucleotide + Ammonium  (cytosol)
   Genes: k141_557_28 or (k141_557_28 and k141_557_29)
   Rhea 24628, 24629; KEGG R00787; MetaNetX MNXR102062

22. Nitrate reductase (Ubiquinol-8) (periplasm)
   2 H+ [cytosol] + Nitrate [cytosol] + Ubiquinol-8 [cytosol] → H2O [cytosol] + 2 H+ [periplasm] + Nitrite [cytosol] + Ubiquinone-8 [cytosol]
   Genes: (k141_265_10 and k141_265_11 and k141_265_8 and k141_265_9) or (k141_383_6 and k141_383_7 and k141_383_8 and k141_383_9)
   Rhea 29147, 29148; MetaNetX MNXR101986

23. Polyphosphate kinase
   ATP + Phosphate → ADP + Diphosphate  (cytosol)
   Genes: k141_200_25

24. Polyphosphate kinase
   ATP + Diphosphate → ADP + Inorganic triphosphate  (cytosol)
   Genes: k141_200_25

25. Quinol monooxygenase (Ubiquinol-8)
   2 O2 + Ubiquinol-8 → 2 H+ + 2 Superoxide anion + Ubiquinone-8  (cytosol)
   Genes: k141_607_53
   Rhea 29175, 29176; MetaNetX MNXR103392

26. Succinate dehyrdogenase
   Flavin adenine dinucleotide reduced + Ubiquinone-8 → Flavin adenine dinucleotide oxidized + Ubiquinol-8  (cytosol)
   Genes: k141_103_4 or (k141_604_162 and k141_604_163 and k141_604_164 and k141_604_165)
   MetaNetX MNXR104630

27. Succinate dehydrogenase (irreversible)
   Ubiquinone-8 + Succinate → Fumarate + Ubiquinol-8  (cytosol)
   Genes: (k141_604_162 and k141_604_163) or (k141_604_162 and k141_604_163 and k141_604_165) or (k141_604_162 and k141_604_163 and k141_604_164 and k141_604_165)
   Rhea 29187, 29188; MetaNetX MNXR99641

28. Tetrathionate Dehydrogenase ubiquinone 8  periplasm
   Ubiquinol-8 [cytosol] + Tetrathionate [periplasm] → 2 H+ [periplasm] + Ubiquinone-8 [cytosol] + 2 Thiosulfate [periplasm]
   Genes: k141_85_132
   MetaNetX MNXR104781

29. Thiosulfate Dehydrogenase menaquinone 8  periplasm
   2 H+ [periplasm] + Menaquinol 8 [cytosol] + Thiosulfate [periplasm] → Hydrogen sulfide [periplasm] + 2 H+ [cytosol] + Menaquinone 8 [cytosol] + Sulfite [periplasm]
   Genes: k141_132_8 and k141_707_25 and k141_707_26
   MetaNetX MNXR104960

30. Formate Dehydrogenase (menaquinone-8) (periplasm)
   Formate [periplasm] + 2 H+ [cytosol] + Menaquinone 8 [cytosol] → CO2 [periplasm] + H+ [periplasm] + Menaquinol 8 [cytosol]
   Genes: (k141_708_10 and k141_708_11) or (k141_708_10 and k141_708_11 and k141_708_9) or (k141_708_10 and k141_708_11 and k141_770_4) or (k141_770_4 and k141_770_5 and k141_770_6)
   MetaNetX MNXR99480

31. Cytochrome oxidase bd (menaquinol-8: 2 protons) (periplasm)
   2 H+ [cytosol] + Menaquinol 8 [cytosol] + 0.5 O2 [cytosol] → H2O [cytosol] + 2 H+ [periplasm] + Menaquinone 8 [cytosol]
   Genes: (k141_604_142 and k141_604_143) or (k141_682_147 and k141_682_148) or (k141_132_15 and k141_132_16 and k141_604_142 and k141_604_143)
   MetaNetX MNXR97032

32. Formate Dehydrogenase (menaquinone-8) (periplasm), EC 1.2.2.1
   Formate [periplasm] + 2 H+ [cytosol] + Menaquinone 8 [cytosol] → CO2 [cytosol] + H+ [periplasm] + Menaquinol 8 [cytosol]
   Genes: (k141_708_10 and k141_708_11 and k141_708_9) or (k141_770_4 and k141_770_5 and k141_770_6)
   MetaNetX MNXR99481

33. Dimethyl sulfoxide reductase (Menaquinol 8) (periplasm)
   Dimethyl sulfoxide [periplasm] + Menaquinol 8 [cytosol] → Dimethyl sulfide [periplasm] + H2O [periplasm] + Menaquinone 8 [cytosol]
   Genes: k141_132_7 or k141_667_53 or (k141_132_7 and k141_132_8) or (k141_667_52 and k141_667_53) or (k141_132_6 and k141_132_7 and k141_132_8) or (k141_132_7 and k141_410_22 and k141_410_24 and k141_410_25)
   MetaNetX MNXR97530

34. Glycerol-3-phosphate dehydrogenase (menaquinone-8)
   Glycerol 3-phosphate + Menaquinone 8 → Dihydroxyacetone phosphate + Menaquinol 8  (cytosol)
   Genes: k141_557_83 or (k141_369_56 and k141_369_57) or (k141_369_55 and k141_369_56 and k141_369_57)
   Rhea 29223, 29224; MetaNetX MNXR99881

35. Nitrate reductase (Menaquinol-8)
   2 H+ [cytosol] + Menaquinol 8 [cytosol] + Nitrate [cytosol] → H2O [cytosol] + 2 H+ [extracellular space] + Menaquinone 8 [cytosol] + Nitrite [cytosol]
   Genes: k141_265_11 and k141_383_6 and k141_383_7 and k141_383_9
   Rhea 29139, 29140; MetaNetX MNXR101988

36. Hydrogenase (menaquinone8: 2 protons) (periplasm)
   Hydrogen [cytosol] + 2 H+ [cytosol] + Menaquinone 8 [cytosol] → 2 H+ [periplasm] + Menaquinol 8 [cytosol]
   Genes: (k141_390_12 and k141_390_9) or (k141_682_153 and k141_682_154) or (k141_682_152 and k141_682_153 and k141_682_154) or (k141_390_10 and k141_390_11 and k141_390_12 and k141_390_9)
   Rhea 29051, 29052; MetaNetX MNXR100754

37. Nitrate reductase (Menaquinol-8) (periplasm)
   2 H+ [cytosol] + Menaquinol 8 [cytosol] + Nitrate [cytosol] → H2O [cytosol] + 2 H+ [periplasm] + Menaquinone 8 [cytosol] + Nitrite [cytosol]
   Genes: (k141_265_10 and k141_265_11) or (k141_265_10 and k141_265_11 and k141_265_8) or (k141_265_10 and k141_265_11 and k141_265_8 and k141_265_9) or (k141_383_6 and k141_383_7 and k141_383_8 and k141_383_9)
   Rhea 29139, 29140; MetaNetX MNXR101988

38. L-Lactate dehydrogenase (menaquinone), EC 1.1.2.3
   L-Lactate + Menaquinone 8 → Menaquinol 8 + Pyruvate  (cytosol)
   Genes: k141_875_58 or (k141_701_5 and k141_701_6 and k141_701_7)
   MetaNetX MNXR101275

39. Quinol monooxygenase (menaquinol 8)
   Menaquinol 8 + 2 O2 → 2 H+ + Menaquinone 8 + 2 Superoxide anion  (cytosol)
   Genes: k141_607_53
   Rhea 29183, 29184; MetaNetX MNXR103393

40. NADH dehydrogenase (menaquinone-8 & 0 protons)
   H+ + Menaquinone 8 + Nicotinamide adenine dinucleotide - reduced → Menaquinol 8 + Nicotinamide adenine dinucleotide  (cytosol)
   Genes: k141_682_130 or k141_682_35 or k141_683_34 or k141_878_65 or (k141_229_59 and k141_369_88 and k141_369_89 and k141_369_90 and k141_369_91 and k141_369_92 and k141_369_95 and k141_369_96 and k141_369_98 and k141_369_99) or (k141_18_69 and k141_369_100 and k141_369_88 and k141_369_89 and k141_369_90 and k141_369_91 and k141_369_92 and k141_369_93 and k141_369_94 and k141_369_95 and k141_369_96 and k141_369_97 and k141_369_98 and k141_369_99) or (k141_369_100 and k141_369_88 and k141_369_89 and k141_369_90 and k141_369_91 and k141_369_92 and k141_369_93 and k141_369_94 and k141_369_95 and k141_369_96 and k141_369_97 and k141_369_98 and k141_369_99 and k141_682_35)
   Rhea 29243, 29244; MetaNetX MNXR101863

41. Tetrathionate Dehydrogenase menaquinone 8  periplasm
   Menaquinol 8 [cytosol] + Tetrathionate [periplasm] → 2 H+ [periplasm] + Menaquinone 8 [cytosol] + 2 Thiosulfate [periplasm]
   Genes: k141_85_132
   MetaNetX MNXR104779

42. NADH dehydrogenase (menaquinone-8 & 3 protons) (periplasm), EC 1.6.5.3
   4 H+ [cytosol] + Menaquinone 8 [cytosol] + Nicotinamide adenine dinucleotide - reduced [cytosol] → 3 H+ [periplasm] + Menaquinol 8 [cytosol] + Nicotinamide adenine dinucleotide [cytosol]
   Genes: (k141_369_100 and k141_369_89 and k141_369_90 and k141_369_91 and k141_369_92 and k141_369_93 and k141_369_94 and k141_369_96 and k141_369_97 and k141_369_98 and k141_369_99) or (k141_369_100 and k141_369_88 and k141_369_89 and k141_369_90 and k141_369_91 and k141_369_92 and k141_369_93 and k141_369_94 and k141_369_95 and k141_369_96 and k141_369_97 and k141_369_98 and k141_369_99)
   MetaNetX MNXR101865

43. Trimethylamine N-oxide reductase (menaquinol 8) (periplasm)
   H+ [periplasm] + Menaquinol 8 [cytosol] + Trimethylamine N-oxide [periplasm] → H2O [periplasm] + Menaquinone 8 [cytosol] + Trimethylamine [periplasm]
   Genes: k141_667_53 or (k141_667_52 and k141_667_53) or (k141_682_137 and k141_682_138)
   MetaNetX MNXR104879

44. NADPH Quinone Reductase (Menaquinone-8)
   H+ + Menaquinone 8 + Nicotinamide adenine dinucleotide phosphate - reduced → Menaquinol 8 + Nicotinamide adenine dinucleotide phosphate  (cytosol)
   Genes: k141_607_54 or k141_682_130 or (k141_200_60 and k141_369_95)
   Rhea 29115, 29116; MetaNetX MNXR101892

45. Thiosulfate Dehydrogenase Demethylmenaquinol 8  periplasm
   2-Demethylmenaquinol 8 [cytosol] + 2 H+ [periplasm] + Thiosulfate [periplasm] → 2-Demethylmenaquinone 8 [cytosol] + Hydrogen sulfide [periplasm] + 2 H+ [cytosol] + Sulfite [periplasm]
   Genes: k141_132_8 and k141_707_25 and k141_707_26
   MetaNetX MNXR104961

46. Glycerol-3-phosphate dehydrogenase (demethylmenaquinone-8), EC 1.1.99.5
   2-Demethylmenaquinone 8 + Glycerol 3-phosphate → 2-Demethylmenaquinol 8 + Dihydroxyacetone phosphate  (cytosol)
   Genes: (k141_369_56 and k141_369_57) or (k141_369_55 and k141_369_56 and k141_369_57)
   MetaNetX MNXR99882

47. Dimethyl sulfoxide reductase (Demethylmenaquinol 8) (periplasm)
   2-Demethylmenaquinol 8 [cytosol] + Dimethyl sulfoxide [periplasm] → 2-Demethylmenaquinone 8 [cytosol] + Dimethyl sulfide [periplasm] + H2O [periplasm]
   Genes: k141_132_7 or k141_667_53 or (k141_132_7 and k141_132_8) or (k141_667_52 and k141_667_53) or (k141_132_6 and k141_132_7 and k141_132_8)
   MetaNetX MNXR97532

48. Hydrogenase (Demethylmenaquinone-8: 2 protons) (periplasm), EC 1.18.99.1
   2-Demethylmenaquinone 8 [cytosol] + Hydrogen [cytosol] + 2 H+ [cytosol] → 2-Demethylmenaquinol 8 [cytosol] + 2 H+ [periplasm]
   Genes: (k141_390_12 and k141_390_9) or (k141_682_153 and k141_682_154) or (k141_682_152 and k141_682_153 and k141_682_154) or (k141_390_10 and k141_390_11 and k141_390_12 and k141_390_9)
   MetaNetX MNXR100755

49. Tetrathionate Dehydrogenase Demethylmenaquinol 8 periplasm
   2-Demethylmenaquinol 8 [cytosol] + Tetrathionate [periplasm] → 2-Demethylmenaquinone 8 [cytosol] + 2 H+ [periplasm] + 2 Thiosulfate [periplasm]
   Genes: k141_85_132
   MetaNetX MNXR104780

50. NADH dehydrogenase (demethylmenaquinone-8 & 3 protons) (periplasm), EC 1.6.5.3
   2-Demethylmenaquinone 8 [cytosol] + 4 H+ [cytosol] + Nicotinamide adenine dinucleotide - reduced [cytosol] → 2-Demethylmenaquinol 8 [cytosol] + 3 H+ [periplasm] + Nicotinamide adenine dinucleotide [cytosol]
   Genes: (k141_369_100 and k141_369_89 and k141_369_90 and k141_369_91 and k141_369_92 and k141_369_93 and k141_369_94 and k141_369_96 and k141_369_97 and k141_369_98 and k141_369_99) or (k141_369_100 and k141_369_88 and k141_369_89 and k141_369_90 and k141_369_91 and k141_369_92 and k141_369_93 and k141_369_94 and k141_369_95 and k141_369_96 and k141_369_97 and k141_369_98 and k141_369_99)
   MetaNetX MNXR101866

51. Trimethylamine N-oxide reductase (demethylmenaquinol 8) (periplasm)
   2-Demethylmenaquinol 8 [cytosol] + H+ [periplasm] + Trimethylamine N-oxide [periplasm] → 2-Demethylmenaquinone 8 [cytosol] + H2O [periplasm] + Trimethylamine [periplasm]
   Genes: k141_667_53 or (k141_667_52 and k141_667_53) or (k141_682_137 and k141_682_138)
   MetaNetX MNXR104881

52. NADH dehydrogenase (demethylmenaquinone-8 & 0 protons)
   2-Demethylmenaquinone 8 + H+ + Nicotinamide adenine dinucleotide - reduced → 2-Demethylmenaquinol 8 + Nicotinamide adenine dinucleotide  (cytosol)
   Genes: k141_682_130 or k141_682_35 or k141_683_34 or k141_878_65 or (k141_229_59 and k141_369_88 and k141_369_89 and k141_369_90 and k141_369_91 and k141_369_92 and k141_369_95 and k141_369_96 and k141_369_98 and k141_369_99) or (k141_18_69 and k141_369_100 and k141_369_88 and k141_369_89 and k141_369_90 and k141_369_91 and k141_369_92 and k141_369_93 and k141_369_94 and k141_369_95 and k141_369_96 and k141_369_97 and k141_369_98 and k141_369_99) or (k141_369_100 and k141_369_88 and k141_369_89 and k141_369_90 and k141_369_91 and k141_369_92 and k141_369_93 and k141_369_94 and k141_369_95 and k141_369_96 and k141_369_97 and k141_369_98 and k141_369_99 and k141_682_35)
   Rhea 30507, 30508; MetaNetX MNXR101876

53. NADPH Quinone Reductase (2-Demethylmenaquinone-8)
   2-Demethylmenaquinone 8 + H+ + Nicotinamide adenine dinucleotide phosphate - reduced → 2-Demethylmenaquinol 8 + Nicotinamide adenine dinucleotide phosphate  (cytosol)
   Genes: k141_607_54
   Rhea 30511, 30512; MetaNetX MNXR101893

54. Thiosulfate Dehydrogenase ubiquinone 8  periplasm
   2 H+ [periplasm] + Ubiquinol-8 [cytosol] + Thiosulfate [periplasm] → Hydrogen sulfide [periplasm] + 2 H+ [cytosol] + Ubiquinone-8 [cytosol] + Sulfite [periplasm]
   Genes: k141_132_8 and k141_707_25 and k141_707_26
   MetaNetX MNXR104962

55. NAD(P) transhydrogenase, EC 1.6.1.1
   2 H+ [extracellular space] + Nicotinamide adenine dinucleotide - reduced [cytosol] + Nicotinamide adenine dinucleotide phosphate [cytosol] → 2 H+ [cytosol] + Nicotinamide adenine dinucleotide [cytosol] + Nicotinamide adenine dinucleotide phosphate - reduced [cytosol]
   Genes: k141_18_69
   MetaNetX MNXR104805

56. NAD(P) transhydrogenase (periplasm), EC 1.6.1.1
   2 H+ [periplasm] + Nicotinamide adenine dinucleotide - reduced [cytosol] + Nicotinamide adenine dinucleotide phosphate [cytosol] → 2 H+ [cytosol] + Nicotinamide adenine dinucleotide [cytosol] + Nicotinamide adenine dinucleotide phosphate - reduced [cytosol]
   Genes: k141_18_69 or (k141_410_10 and k141_410_9)
   MetaNetX MNXR104805

57. Thioredoxin reductase (NADPH), EC 1.6.4.5, 1.8.1.9
   H+ + Nicotinamide adenine dinucleotide phosphate - reduced + Oxidized thioredoxin → Nicotinamide adenine dinucleotide phosphate + Reduced thioredoxin  (cytosol)
   Genes: k141_132_14 or k141_209_16 or k141_282_16 or k141_557_175 or k141_587_21 or k141_858_63 or (k141_132_14 and k141_209_16) or (k141_132_14 and k141_858_63) or (k141_209_16 and k141_557_175)
   KEGG R02016; MetaNetX MNXR104766

58. Trithionate Reductase
   Ubiquinol-8 [cytosol] + Trithionate [extracellular space] → 4 H+ [cytosol] + Ubiquinone-8 [cytosol] + Sulfite [extracellular space] + Thiosulfate [extracellular space]
   Genes: k141_85_132
   MetaNetX MNXR104974

59. Crotonobetainyl-CoA: carnitine CoA transferase, EC 2.8.3.21
   L-Carnitine + Crotonobetainyl-CoA ⇌ L-Carnitinyl-CoA + Crotonobetaine  (cytosol)
   Genes: k141_878_73
   Rhea 28526, 28527; KEGG R10643; MetaNetX MNXR96899

60. Carnityl-CoA dehydratse, EC 4.2.1.149
   L-Carnitinyl-CoA ⇌ Crotonobetainyl-CoA + H2O  (cytosol)
   Genes: k141_878_75
   Rhea 28338, 28339; KEGG R10675; MetaNetX MNXR96900

Subsystem: Oxidative Phosphorylation